One subsystem of SRR9275439.asm1 (Gibbons-Lab/2021_microbiome_course_data), a genome-scale metabolic model of an organism or community that the file does not name: 32 reactions and 20 genes.
The model file names no subsystems; reactions are grouped by the subsystem or pathway that their identifiers have in BiGG, VMH, KEGG or MetaCyc, so a group may be only a fragment of its pathway.

- 4-Aminobutanoate + 2-Oxoglutarate => L-Glutamate + Succinic semialdehyde in the cytosol. 4-aminobutyrate transaminase (EC 2.6.1.19), encoded by k141_66_39. Rhea 23352, 23353; KEGG R01648; MetaNetX MNXR95186.
- Acetyl-CoA + L-Glutamate => N-Acetyl-L-glutamate + CoA + H+ in the cytosol. N-acetylglutamate synthase (EC 2.3.1.1), no gene assigned. Rhea 24292, 24293; KEGG R00259; MetaNetX MNXR95259.
- N-Acetyl-L-glutamate + ATP => N-Acetyl-L-glutamyl 5-phosphate + ADP in the cytosol. Acetylglutamate kinase (EC 2.7.2.8), encoded by k141_101_311. Rhea 14629, 14630; KEGG R02649; MetaNetX MNXR95256.
- N-Acetyl-L-glutamate 5-semialdehyde + NADP+ + Phosphate <=> N-Acetyl-L-glutamyl 5-phosphate + H+ + NADPH in the cytosol. N-acetyl-g-glutamyl-phosphate reductase (EC 1.2.1.38), encoded by k141_66_38. Rhea 21588, 21589; KEGG R03443; MetaNetX MNXR95530.
- N2-Acetyl-L-ornithine + 2-Oxoglutarate <=> N-Acetyl-L-glutamate 5-semialdehyde + L-Glutamate in the cytosol. Acetylornithine transaminase (EC 2.6.1.11), encoded by k141_66_39. Rhea 18049, 18050; KEGG R02283; MetaNetX MNXR95388.
- N-Acetyl-L-glutamate 5-semialdehyde + H2O => Acetate + L-Glutamate 5-semialdehyde in the cytosol. N-acetylornithine deacetylase, encoded by k141_101_151. Rhea 30503, 30504; MetaNetX MNXR101860.
- L-Glutamate 5-semialdehyde => 1-Pyrroline-5-carboxylate + H2O + H+ in the cytosol. L-glutamate 5-semialdehyde dehydratase (spontaneous), spontaneous (no gene). Rhea 28234, 28235; KEGG R03314; MetaNetX MNXR99897.
- 1-Pyrroline-5-carboxylate + 2 H+ + NADPH => NADP+ + L-Proline in the cytosol. Pyrroline-5-carboxylate reductase (EC 1.5.1.2), encoded by k141_33_97 or k141_66_40. Rhea 14109, 14110; KEGG R01251; MetaNetX MNXR102302.
- 1-Pyrroline-5-carboxylate + 2 H+ + NADH => NAD+ + L-Proline in the cytosol. Pyrroline-5-carboxylate reductase(nadh) (EC 1.5.1.2, 1.5.99.8), encoded by k141_33_97 or k141_66_40. Rhea 14105, 14106; KEGG R01248; MetaNetX MNXR102303.
- 2-Oxoglutarate + Ornithine <=> L-Glutamate 5-semialdehyde + L-Glutamate in the cytosol. Ornithine transaminase (EC 2.6.1.13), encoded by k141_66_39. Rhea 25160, 25161; KEGG R00667; MetaNetX MNXR102220.
- ATP + L-Glutamate => ADP + L-Glutamate 5-phosphate in the cytosol. Glutamate 5-kinase (EC 2.7.2.11), encoded by k141_66_83 or k141_66_84. Rhea 14877, 14878; KEGG R00239; MetaNetX MNXR100277.
- L-Glutamate 5-phosphate + H+ + NADPH => L-Glutamate 5-semialdehyde + NADP+ + Phosphate in the cytosol. Glutamate-5-semialdehyde dehydrogenase (EC 1.2.1.41), encoded by k141_66_84. Rhea 19541, 19542; KEGG R03313; MetaNetX MNXR99896.
- L-Glutamate 5-phosphate + H+ + NADH => L-Glutamate 5-semialdehyde + NAD+ + Phosphate in the cytosol. Glutamate 5 semialdehyde dehydrogenase (EC 1.2.1.41), encoded by k141_66_84. MetaNetX MNXR99898.
- N2-Acetyl-L-ornithine + H2O => Acetate + Ornithine in the cytosol. Acetylornithine deacetylase (EC 3.5.1.14, 3.5.1.16), encoded by k141_101_151. Rhea 15941, 15942; KEGG R00669; MetaNetX MNXR95377.
- Carbamoyl phosphate + Ornithine <=> L-Citrulline + H+ + Phosphate in the cytosol. Ornithine carbamoyltransferase (EC 2.1.3.3), encoded by k141_66_85. Rhea 19513, 19514; KEGG R01398; MetaNetX MNXR102137.
- L-Aspartate + ATP + L-Citrulline => AMP + N(omega)-(L-Arginino)succinate + H+ + Diphosphate in the cytosol. Argininosuccinate synthase (EC 6.3.4.5), encoded by k141_66_37 or k141_66_69. Rhea 10932, 10933; KEGG R01954; MetaNetX MNXR138060.
- N(omega)-(L-Arginino)succinate <=> L-Arginine + Fumarate in the cytosol. Argininosuccinate lyase (EC 4.3.2.1), encoded by k141_66_69. Rhea 24020, 24021; KEGG R01086; MetaNetX MNXR138059.
- L-Arginine + H+ => Agmatine + CO2 in the cytosol. Arginine decarboxylase (EC 4.1.1.19), encoded by k141_101_312. Rhea 17641, 17642; KEGG R00566; MetaNetX MNXR95940.
- L-Arginine + Pyruvate <=> 2-Oxoarginine + L-Alanine in the cytosol. L Arginine pyruvate transaminase (EC 2.6.1.84), encoded by k141_101_330. Rhea 13833, 13834; KEGG R08197; MetaNetX MNXR96038.
- H2O + L-Prolinylglycine => Glycine + L-Proline in the cytosol. Aminopeptidase (pro-gly), encoded by k141_13_35 or k141_21_45. Rhea 28799, 28800; MetaNetX MNXR95829.
- L-Arginine + H+ => Agmatine + CO2 in the periplasm. Arginine decarboxylase (EC 4.1.1.19), encoded by k141_101_312. Rhea 17641, 17642; KEGG R00566; MetaNetX MNXR95940.
- 2 ATP + L-Glutamine + H2O + Bicarbonate => 2 ADP + Carbamoyl phosphate + L-Glutamate + 2 H+ + Phosphate in the cytosol. Carbamoyl-phosphate synthase (glutamine-hydrolysing) (EC 6.3.5.5), encoded by k141_67_24 or k141_67_25 or (k141_67_24 and k141_67_25) or (k141_67_24 and k141_71_27). Rhea 18633, 18634; KEGG R00575; MetaNetX MNXR96485.
- L 1 Pyrroline 3 hydroxy 5 carboxylate + 2 H+ + NADH => Trans 4 Hydroxy L proline + NAD+ in the cytosol. L hydroxyproline reductase  NAD (EC 1.5.1.12, 1.5.1.2), encoded by k141_33_97. KEGG R03291; MetaNetX MNXR100698.
- L 1 Pyrroline 3 hydroxy 5 carboxylate + 2 H+ + NADPH <=> Trans 4 Hydroxy L proline + NADP+ in the cytosol. L hydroxyproline reductase  NADP (EC 1.5.1.12, 1.5.1.2), encoded by k141_33_97. KEGG R03293; MetaNetX MNXR100699.
- 5-Methylthio-D-ribose + ATP => 5-Methylthio-5-deoxy-D-ribose 1-phosphate + ADP + H+ in the cytosol. 5-methylthioribose kinase (EC 2.7.1.100), no gene assigned. Rhea 22312, 22313; KEGG R04143; MetaNetX MNXR101760.
- 5-Methylthio-5-deoxy-D-ribose 1-phosphate <=> 5-Methylthio-5-deoxy-D-ribulose 1-phosphate in the cytosol. 5-methylthioribose-1-phosphate isomerase (EC 5.3.1.23), no gene assigned. Rhea 19989, 19990; KEGG R04420; MetaNetX MNXR101759.
- 5-Methylthio-5-deoxy-D-ribulose 1-phosphate => 2,3-diketo-5-methylthio-1-phosphopentane + H2O in the cytosol. 5-Methylthio-5-deoxy-D-ribulose 1-phosphate dehydratase (EC 4.2.1.109), no gene assigned. Rhea 15549, 15550; KEGG R07392; MetaNetX MNXR125830.
- L 1 Pyrroline 3 hydroxy 5 carboxylate + 2 H2O + NAD+ => L erythro 4 Hydroxyglutamate + H+ + NADH in the cytosol. L-1-pyrroline-3-hydroxy-5-carboxylate dehydrogenase (EC 1.2.1.88, 1.5.1.12), no gene assigned. Rhea 31155, 31156; KEGG R04444; MetaNetX MNXR102616.
- 2-Oxoglutarate + L erythro 4 Hydroxyglutamate => 4 Hydroxy 2 oxoglutarate + L-Glutamate in the cytosol. L erythro 4 Hydroxyglutamate2 oxoglutarate aminotransferase (EC 2.6.1.23), encoded by k141_35_47 or k141_40_11. MetaNetX MNXR97908.
- 2-Oxoglutarate + Putrescine => 4-Aminobutanal + L-Glutamate in the cytosol. Putrescine Transaminase (EC 2.6.1.29, 2.6.1.82), encoded by k141_66_39. Rhea 23816, 23817; KEGG R01155; MetaNetX MNXR103337.
- L 1 Pyrroline 3 hydroxy 5 carboxylate + NADH + 2 H+ => Trans 4 Hydroxy L proline + NAD+ in the cytosol. PY5CCR, encoded by k141_33_97.
- L 1 Pyrroline 3 hydroxy 5 carboxylate + NADPH + 2 H+ => Trans 4 Hydroxy L proline + NADP+ in the cytosol. PY5CCR2, encoded by k141_33_97.

Genes: k141_66_39, k141_101_311, k141_101_151, k141_66_38, k141_13_35, k141_21_45, k141_101_312, k141_66_69, k141_66_37, k141_101_330, k141_67_24, k141_67_25, k141_71_27, k141_35_47, k141_40_11, k141_66_84, k141_66_83, k141_33_97, k141_66_85, k141_66_40

Subsystem: Arginine and proline metabolism